Tryptophan metabolism in Lactobacillus johnsonii
Subsystem of Lactobacillus johnsonii strain UMNLJ50 (Tjmoutinho/Lactobacillus), a genome-scale metabolic model of Lactobacillus johnsonii. It holds 3 reactions and 1 gene.
The model file names no subsystems; reactions are grouped by the subsystem or pathway that their identifiers have in BiGG, VMH, KEGG or MetaCyc, so a group may be only a fragment of its pathway.

- CO2 + 5-Hydroxykynurenamine <=> H+ + 5-Hydroxykynurenine in the cytosol. 5-Hydroxykynurenamine decarboxy-lyase (EC 4.1.1.28), encoded by 33959_._339_._peg_._1119.
- L-Tryptophan + H+ => CO2 + Tryptamine in the cytosol. L-Tryptophan decarboxy-lyase (EC 4.1.1.105, 4.1.1.28), encoded by 33959_._339_._peg_._1119.
- H+ + 5-Hydroxy-L-tryptophan <=> CO2 + Serotonin in the cytosol. 5-Hydroxy-L-tryptophan decarboxy-lyase (EC 4.1.1.28), encoded by 33959_._339_._peg_._1119.